One subsystem of 1950623.0 (lanl/friendlyNets), a genome-scale metabolic model of Bacteroidales bacterium UBA5342: 16 reactions and 34 genes.
The model file names no subsystems; reactions are grouped by the subsystem or pathway that their identifiers have in BiGG, VMH, KEGG or MetaCyc, so a group may be only a fragment of its pathway.

- H2O + 2 ATP + CO2 + NH3 → Carbamoylphosphate + 2 ADP + Phosphate + 3 H+ in the cytosol. Carbon-dioxide:ammonia ligase (ADP-forming,carbamate-phosphorylating) (EC 6.3.4.16, 6.3.4.16-), encoded by MDA3824074.1.
- O2 + H2O + L-Aspartate → NH3 + H2O2 + Oxaloacetate in the cytosol. L-Aspartic acid:oxygen oxidoreductase (deaminating) (EC 1.4.3.16, 1.4.3.2), encoded by MDA3821630.1.
- 2-Oxoglutarate + L-Aspartate ⇌ L-Glutamate + Oxaloacetate in the cytosol. L-Aspartate:2-oxoglutarate aminotransferase (EC 2.6.1.1), encoded by MDA3822696.1 or MDA3823045.1.
- 2-Oxoglutarate + L-Alanine ⇌ Pyruvate + L-Glutamate in the cytosol. L-Alanine:2-oxoglutarate aminotransferase (EC 2.6.1.2), encoded by MDA3823383.1 or MDA3823790.1.
- L-Glutamine + D-fructose-6-phosphate ⇌ L-Glutamate + D-Glucosamine phosphate in the cytosol. L-glutamine:D-fructose-6-phosphate isomerase (deaminating) (EC 2.6.1.16), encoded by MDA3821083.1.
- ATP + NH3 + L-Glutamate → ADP + Phosphate + L-Glutamine + H+ in the cytosol. L-Glutamate:ammonia ligase (ADP-forming) (EC 6.3.1.2), encoded by MDA3821444.1 or MDA3823960.1 or MDA3823740.1.
- L-Glutamine + H2O + ATP + L-Aspartate → L-Asparagine + PPi + AMP + L-Glutamate + 2 H+ in the cytosol. L-aspartate:L-glutamine amido-ligase (AMP-forming) (EC 6.3.5.4), encoded by MDA3823142.1 or MDA3824170.1.
- H2O + NADP + L-Glutamate ⇌ NADPH + NH3 + 2-Oxoglutarate + H+ in the cytosol. L-Glutamate:NADP+ oxidoreductase (deaminating) (EC 1.4.1.3, 1.4.1.4), encoded by MDA3824169.1 or MDA3821030.1 or MDA3822205.1 or MDA3822997.1 or MDA3823411.1 or MDA3821097.1 or MDA3823919.1 or MDA3822996.1 or MDA3824168.1.
- NADP + 2 L-Glutamate ⇌ NADPH + 2-Oxoglutarate + L-Glutamine + H+ in the cytosol. L-Glutamate:NADP+ oxidoreductase (transaminating) (EC 1.4.1.13), encoded by (MDA3822996.1 or MDA3824168.1) and (MDA3824169.1 or MDA3821030.1 or MDA3822205.1 or MDA3822997.1 or MDA3823411.1).
- H2O + L-Glutamine → NH3 + L-Glutamate in the cytosol. L-Glutamine amidohydrolase (EC 3.5.1.2, 3.5.1.38, 6.3.5.4), encoded by MDA3824177.1 or MDA3822025.1 or MDA3822547.1 or MDA3821817.1 or MDA3821499.1 or MDA3823708.1.
- 6-O-phosphonato-beta-D-fructofuranose + L-Glutamine → L-Glutamate + D-Glucosamine phosphate in the cytosol. L-glutamine:D-fructose-6-phosphate isomerase (deaminating) (EC 2.6.1.16), no gene assigned.
- H2O + L-Asparagine → NH3 + L-Aspartate in the cytosol. L-Asparagine amidohydrolase (EC 3.5.1.1, 3.5.1.38), encoded by MDA3821099.1.
- ATP + NH3 + L-Aspartate → PPi + AMP + 2 H+ + L-Asparagine in the cytosol. L-Aspartate:ammonia ligase (AMP-forming) (EC 6.3.1.1, 6.3.5.4), encoded by MDA3822341.1 or MDA3824229.1 or MDA3823131.1.
- L-Aspartate ⇌ D-Aspartate in the cytosol. aspartate racemase (EC 5.1.1.13), encoded by MDA3821612.1.
- ATP + L-Aspartate + Citrulline → PPi + AMP + 2 H+ + L-Argininosuccinate in the cytosol. L-Citrulline:L-aspartate ligase (AMP-forming) (EC 6.3.4.5), encoded by MDA3822489.1.
- L-Argininosuccinate ⇌ L-Arginine + Fumarate in the cytosol. 2-(Nomega-L-arginino)succinate arginine-lyase (fumarate-forming) (EC 4.3.2.1), encoded by MDA3822492.1.

Genes: MDA3821630.1, MDA3823142.1, MDA3824170.1, MDA3823383.1, MDA3823790.1, MDA3822492.1, MDA3822341.1, MDA3824229.1, MDA3823131.1, MDA3821083.1, MDA3821612.1, MDA3821444.1, MDA3823960.1, MDA3823740.1, MDA3824074.1, MDA3824177.1, MDA3822025.1, MDA3822547.1, MDA3821817.1, MDA3821499.1, MDA3823708.1, MDA3824169.1, MDA3821030.1, MDA3822205.1, MDA3822997.1, MDA3823411.1, MDA3821097.1, MDA3823919.1, MDA3822996.1, MDA3824168.1, MDA3822696.1, MDA3823045.1, MDA3822489.1, MDA3821099.1

Subsystem: Alanine, aspartate and glutamate metabolism